One subsystem of Bacteroides_uniformis (ChildrenGutMicrobialGEMs), a genome-scale metabolic model of Bacteroides uniformis: 6 reactions.

1. 1-Deoxy-D-xylulose-5-phosphate pyruvate-lyase (carboxylating), EC 2.2.1.7
   H+ + Glyceraldehyde3-phosphate + Pyruvate => CO2 + 1-deoxy-D-xylulose5-phosphate  (cyrosol)

2. ATP:4-amino-5-hydroxymethyl-2-methylpyrimidine 5-phosphotransferase, EC 2.7.1.49
   ATP + Toxopyrimidine <=> ADP + 4-Amino-5-phosphomethyl-2-methylpyrimidine  (cyrosol)

3. ATP:4-amino-2-methyl-5-phosphomethylpyrimidine phosphotransferase, EC 2.7.4.7
   ATP + 4-Amino-5-phosphomethyl-2-methylpyrimidine <=> ADP + 4-Amino-2-methyl-5-diphosphomethylpyrimidine  (cyrosol)

4. 2-Methyl-4-amino-5-hydroxymethylpyrimidine-diphosphate:4-methyl-5-, EC 2.5.1.3
   H+ + 4-Methyl-5--2-phosphoethyl-thiazole + 4-Amino-2-methyl-5-diphosphomethylpyrimidine <=> PPi + Thiamine phosphate  (cyrosol)

5. ATP:thiamin-phosphate phosphotransferase, EC 2.7.4.16
   ATP + Thiamine phosphate <=> ADP + TPP  (cyrosol)

6. ATP:thiamin pyrophosphotransferase, EC 2.7.6.2
   ATP + Thiamin <=> AMP + TPP  (cyrosol)

Subsystem: Thiamine metabolism